One subsystem of JX_bin_39_pep (JianfengLiu1/Biohydrogen_GEMs_iMeta), a genome-scale metabolic model of an organism or community that the file does not name: 18 reactions and 15 genes.
The model file names no subsystems; reactions are grouped by the subsystem or pathway that their identifiers have in BiGG, VMH, KEGG or MetaCyc, so a group may be only a fragment of its pathway.

1. Alcohol dehydrogenase (ethanol, NADP), EC 1.1.1.1, 1.1.1.184, 1.1.1.2, 1.1.1.21, 1.1.1.71
   Ethanol + NADP+ ⇌ Acetaldehyde + H+ + NADPH  (cytosol)
   Genes: JX_bin_39_GM000150

2. Enolase, EC 4.2.1.11
   D-Glycerate 2-phosphate ⇌ H2O + Phosphoenolpyruvate  (cytosol)
   Genes: JX_bin_39_GM001003

3. Glucose 6 phosphate isomerase, EC 5.3.1.9
   Beta D glucose 6 phosphate ⇌ D-Fructose 6-phosphate  (cytosol)
   Genes: JX_bin_39_GM000250

4. Phosphofructokinase, EC 2.7.1.11
   ATP + D-Fructose 6-phosphate → ADP + D-Fructose 1,6-bisphosphate + H+  (cytosol)
   Genes: JX_bin_39_GM000346

5. Fructose-bisphosphatase, EC 3.1.3.11
   D-Fructose 1,6-bisphosphate + H2O → D-Fructose 6-phosphate + Phosphate  (cytosol)
   Genes: JX_bin_39_GM000066

6. Glucose-6-phosphate isomerase, EC 5.3.1.9
   D-Glucose 6-phosphate ⇌ D-Fructose 6-phosphate  (cytosol)
   Genes: JX_bin_39_GM000250

7. Glycine-cleavage complex, EC 1.8.1.4
   Dihydrolipolprotein H2S2X + NAD+ → H+ + Lipoylprotein S2X + NADH  (cytosol)
   Genes: JX_bin_39_GM000656 and JX_bin_39_GM000657

8. Glucose-1-phosphate adenylyltransferase, EC 2.7.7.27
   ATP + D-Glucose 1-phosphate + H+ → ADPglucose + Diphosphate  (cytosol)
   Genes: JX_bin_39_GM000211

9. Hexokinase (D-glucose:ATP), EC 2.7.1.1, 2.7.1.2
   ATP + D-Glucose → ADP + D-Glucose 6-phosphate + H+  (cytosol)
   Genes: JX_bin_39_GM000170

10. G6PI2_2
   D-Glucose 6-phosphate ⇌ Alpha-D-glucose 6 phosphate  (cytosol)

11. Phosphoglucomutase, EC 5.4.2.2, 5.4.2.5
   D-Glucose 1-phosphate ⇌ Alpha-D-glucose 6 phosphate  (cytosol)
   Genes: JX_bin_39_GM000432

12. Phosphoenolpyruvate carboxykinase (GTP), EC 4.1.1.32
   GTP + Oxaloacetate → CO2 + GDP + Phosphoenolpyruvate  (cytosol)
   Genes: JX_bin_39_GM000037

13. Phosphoglycerate mutase, EC 5.4.2.1, 5.4.2.11, 5.4.2.12
   D-Glycerate 2-phosphate ⇌ 3-Phospho-D-glycerate  (cytosol)
   Genes: JX_bin_39_GM001002

14. Phosphoglycerate kinase, EC 2.7.2.3
   3-Phospho-D-glycerate + ATP ⇌ 3-Phospho-D-glyceroyl phosphate + ADP  (cytosol)
   Genes: JX_bin_39_GM001000

15. Glyceraldehyde-3-phosphate dehydrogenase, EC 1.2.1.12, 1.2.1.59
   Glyceraldehyde 3-phosphate + NAD+ + Phosphate ⇌ 3-Phospho-D-glyceroyl phosphate + H+ + NADH  (cytosol)

16. Triose-phosphate isomerase, EC 5.3.1.1
   Dihydroxyacetone phosphate ⇌ Glyceraldehyde 3-phosphate  (cytosol)
   Genes: JX_bin_39_GM001000 or JX_bin_39_GM001001

17. 1,4-alpha-glucan branching enzyme (glycogen -> bglycogen), EC 2.4.1.18
   Glycogen C6H10O5 → Branching glycogen  (cytosol)
   Genes: JX_bin_39_GM000169

18. Glycogen debranching enzyme (bglycogen -> glycogen), EC 2.4.1.18
   Branching glycogen → Glycogen C6H10O5  (cytosol)

Subsystem: Glycolysis / Gluconeogenesis